EMBL GEMs Oscillatoria nigro viridis PCC 7112: Sulfur metabolism
Organism: Oscillatoria nigro viridis PCC 7112
3 reactions and 2 genes.
The model file names no subsystems; reactions are grouped by the subsystem or pathway that their identifiers have in BiGG, VMH, KEGG or MetaCyc, so a group may be only a fragment of its pathway.

reaction | equation | compartment | EC | gene rule | PMID
Adenosine 5'-phosphosulfate reductase; | Adenosine 5'-phosphosulfate + Reduced thioredoxin → AMP + 2 H+ + Sulfite + Oxidized thioredoxin | cytosol | 1.8.4.10 | WP_015175099.1 | -
FMNH2 dependent monooxygenase | Reduced FMN + O2 + Taurine → Aminoacetaldehyde + FMN + H+ + H2O + Sulfite | cytosol | - | - | -
Aminoacetaldehyde oxidation | Aminoacetaldehyde + H2O + NAD+ → Glycine + 2 H+ + NADH | cytosol | - | WP_015176493.1 | -

Genes: WP_015176493.1, WP_015175099.1